One subsystem of blankName (saracardoso/Metabolic_Models), a genome-scale metabolic model of Homo sapiens: 4034 reactions and 586 genes (part 20 of 21).

- 1-Palmitoylglycerophosphocholine [extracellular] -> 1-Palmitoylglycerophosphocholine [cytosol]. Transport of 1-Palmitoylglycerophosphocholine, Vescicular (EC 3.6.3.44, 3.6.3.1), no gene assigned. PMID 10856719. Closed in the default model.
- ATP [cytosol] + H2O [cytosol] + 1-Stearoylglycerophosphoethanolamine [cytosol] -> ADP [cytosol] + H+ [cytosol] + Pi [cytosol] + 1-Stearoylglycerophosphoethanolamine [extracellular]. Transport of 1-Stearoylglycerophosphoethanolamine (EC 3.6.3.1), encoded by ATP11A or ATP11C. PMID 25947375. Closed in the default model.
- 1-Stearoylglycerophosphoethanolamine [extracellular] -> 1-Stearoylglycerophosphoethanolamine [cytosol]. Transport of 1-Stearoylglycerophosphoethanolamine, Vescicular (EC 3.6.3.1), no gene assigned. PMID 10856719. Closed in the default model.
- Sm (D18:0/24:1), Sphingomyelin [cytosol] -> Sm (D18:0/24:1), Sphingomyelin [extracellular]. Transport of Sphingomyelin (D18:0/24:1), no gene assigned. Closed in the default model.
- Sm (D18:0/24:1), Sphingomyelin [extracellular] -> Sm (D18:0/24:1), Sphingomyelin [cytosol]. Transport of Sphingomyelin (D18:0/24:1) Vescicular Transport (EC 3.6.3.1), no gene assigned. PMID 11581500, 10856719. Closed in the default model.
- ATP [cytosol] + H2O [cytosol] + Sm (D18:0/24:1), Sphingomyelin [cytosol] -> ADP [cytosol] + H+ [cytosol] + Pi [cytosol] + Sm (D18:0/24:1), Sphingomyelin [extracellular]. Transport of Sphingomyelin (D18:0/24:1), Active Transport (EC 3.6.3.44), encoded by ABCB1 or ABCC1. Closed in the default model.
- Sm (D18:1/14:0), Sphingomyelin [cytosol] -> Sm (D18:1/14:0), Sphingomyelin [extracellular]. Transport of Sphingomyelin (D18:1/14:0), no gene assigned. Closed in the default model.
- Sm (D18:1/14:0), Sphingomyelin [extracellular] -> Sm (D18:1/14:0), Sphingomyelin [cytosol]. Transport of Sphingomyelin (D18:1/14:0), Vescicular Transport (EC 3.6.3.1), no gene assigned. PMID 11581500, 10856719. Closed in the default model.
- ATP [cytosol] + H2O [cytosol] + Sm (D18:1/14:0), Sphingomyelin [cytosol] -> ADP [cytosol] + H+ [cytosol] + Pi [cytosol] + Sm (D18:1/14:0), Sphingomyelin [extracellular]. Transport of Sphingomyelin (D18:1/14:0), Active Transport (EC 3.6.3.44), encoded by ABCB1 or ABCC1. Closed in the default model.
- Sm (D18:1/15:0), Sphingomyelin [cytosol] -> Sm (D18:1/15:0), Sphingomyelin [extracellular]. Transport of Sphingomyelin (D18:1/15:0), no gene assigned. Closed in the default model.
- Sm (D18:1/15:0), Sphingomyelin [extracellular] -> Sm (D18:1/15:0), Sphingomyelin [cytosol]. Transport of Sphingomyelin (D18:1/15:0), Vescicular Transport (EC 3.6.3.1), no gene assigned. PMID 11581500, 10856719. Closed in the default model.
- ATP [cytosol] + H2O [cytosol] + Sm (D18:1/15:0), Sphingomyelin [cytosol] -> ADP [cytosol] + H+ [cytosol] + Pi [cytosol] + Sm (D18:1/15:0), Sphingomyelin [extracellular]. Transport of Sphingomyelin (D18:1/15:0), Active Transport (EC 3.6.3.44), encoded by ABCB1 or ABCC1. Closed in the default model.
- Sm (D18:1/16:0), Sphingomyelin [cytosol] -> Sm (D18:1/16:0), Sphingomyelin [extracellular]. Transport of Sphingomyelin (D18:1/16:0), no gene assigned. Closed in the default model.
- Sm (D18:1/16:0), Sphingomyelin [extracellular] -> Sm (D18:1/16:0), Sphingomyelin [cytosol]. Transport of Sphingomyelin (D18:1/16:0), Vescicular Transport (EC 3.6.3.1), no gene assigned. PMID 11581500, 10856719. Closed in the default model.
- ATP [cytosol] + H2O [cytosol] + Sm (D18:1/16:0), Sphingomyelin [cytosol] -> ADP [cytosol] + H+ [cytosol] + Pi [cytosol] + Sm (D18:1/16:0), Sphingomyelin [extracellular]. Transport of Sphingomyelin (D18:1/16:0), Active Transport (EC 3.6.3.44), encoded by ABCB1 or ABCC1. Closed in the default model.
- Sm (D18:1/16:1), Sphingomyelin [cytosol] -> Sm (D18:1/16:1), Sphingomyelin [extracellular]. Transport of Sphingomyelin (D18:1/16:1), no gene assigned. Closed in the default model.
- Sm (D18:1/16:1), Sphingomyelin [extracellular] -> Sm (D18:1/16:1), Sphingomyelin [cytosol]. Transport of Sphingomyelin (D18:1/16:1), Vescicular Transport (EC 3.6.3.1), no gene assigned. PMID 11581500, 10856719. Closed in the default model.
- ATP [cytosol] + H2O [cytosol] + Sm (D18:1/16:1), Sphingomyelin [cytosol] -> ADP [cytosol] + H+ [cytosol] + Pi [cytosol] + Sm (D18:1/16:1), Sphingomyelin [extracellular]. Transport of Sphingomyelin (D18:1/16:1), Active Transport (EC 3.6.3.44), encoded by ABCB1 or ABCC1. Closed in the default model.
- Sm (D18:1/17:0), Sphingomyelin [cytosol] -> Sm (D18:1/17:0), Sphingomyelin [extracellular]. Transport of Sphingomyelin (D18:1/17:0) (EC 2.3.1.13), no gene assigned. Closed in the default model.
- Sm (D18:1/17:0), Sphingomyelin [extracellular] -> Sm (D18:1/17:0), Sphingomyelin [cytosol]. Transport of Sphingomyelin (D18:1/17:0), Vescicular (EC 3.6.3.1), no gene assigned. PMID 11581500, 10856719. Closed in the default model.
- ATP [cytosol] + H2O [cytosol] + Sm (D18:1/17:0), Sphingomyelin [cytosol] -> ADP [cytosol] + H+ [cytosol] + Pi [cytosol] + Sm (D18:1/17:0), Sphingomyelin [extracellular]. Transport of Sphingomyelin (D18:1/17:0), Active (EC 3.6.3.44), encoded by ABCB1 or ABCC1. Closed in the default model.
- Sm (D18:1/18:0), Sphingomyelin [cytosol] -> Sm (D18:1/18:0), Sphingomyelin [extracellular]. Transport of Sphingomyelin (D18:1/18:0), no gene assigned. Closed in the default model.
- Sm (D18:1/18:0), Sphingomyelin [extracellular] -> Sm (D18:1/18:0), Sphingomyelin [cytosol]. Transport of Sphingomyelin (D18:1/18:0), Vescicular, no gene assigned. PMID 11581500, 10856719. Closed in the default model.
- ATP [cytosol] + H2O [cytosol] + Sm (D18:1/18:0), Sphingomyelin [cytosol] -> ADP [cytosol] + H+ [cytosol] + Pi [cytosol] + Sm (D18:1/18:0), Sphingomyelin [extracellular]. Transport of Sphingomyelin (D18:1/18:0), Active (EC 3.6.3.44), encoded by ABCB1 or ABCC1. Closed in the default model.
- Sm (D18:1/18:1), Sphingomyelin [cytosol] -> Sm (D18:1/18:1), Sphingomyelin [extracellular]. Transport of Sphingomyelin (D18:1/18:1), no gene assigned. Closed in the default model.
- Sm (D18:1/18:1), Sphingomyelin [extracellular] -> Sm (D18:1/18:1), Sphingomyelin [cytosol]. Transport of Sphingomyelin (D18:1/18:1), Vescicular, no gene assigned. PMID 11581500, 10856719. Closed in the default model.
- ATP [cytosol] + H2O [cytosol] + Sm (D18:1/18:1), Sphingomyelin [cytosol] -> ADP [cytosol] + H+ [cytosol] + Pi [cytosol] + Sm (D18:1/18:1), Sphingomyelin [extracellular]. Transport of Sphingomyelin (D18:1/18:1), Active (EC 3.6.3.44), encoded by ABCB1 or ABCC1. Closed in the default model.
- Sm (D18:1/20:0), Sphingomyelin [cytosol] -> Sm (D18:1/20:0), Sphingomyelin [extracellular]. Transport of Sphingomyelin (D18:1/20:0), no gene assigned. Closed in the default model.
- Sm (D18:1/20:0), Sphingomyelin [extracellular] -> Sm (D18:1/20:0), Sphingomyelin [cytosol]. Transport of Sphingomyelin (D18:1/20:0), Vescicular, no gene assigned. PMID 11581500, 10856719. Closed in the default model.
- ATP [cytosol] + H2O [cytosol] + Sm (D18:1/20:0), Sphingomyelin [cytosol] -> ADP [cytosol] + H+ [cytosol] + Pi [cytosol] + Sm (D18:1/20:0), Sphingomyelin [extracellular]. Transport of Sphingomyelin (D18:1/20:0), Active (EC 3.6.3.44), encoded by ABCB1 or ABCC1. Closed in the default model.
- Sm (D18:1/20:1), Sphingomyelin [cytosol] -> Sm (D18:1/20:1), Sphingomyelin [extracellular]. Transport of Sphingomyelin (D18:1/20:1), no gene assigned. Closed in the default model.
- Sm (D18:1/20:1), Sphingomyelin [extracellular] -> Sm (D18:1/20:1), Sphingomyelin [cytosol]. Transport of Sphingomyelin (D18:1/20:1), Vescicular, no gene assigned. PMID 11581500, 10856719. Closed in the default model.
- ATP [cytosol] + H2O [cytosol] + Sm (D18:1/20:1), Sphingomyelin [cytosol] -> ADP [cytosol] + H+ [cytosol] + Pi [cytosol] + Sm (D18:1/20:1), Sphingomyelin [extracellular]. Transport of Sphingomyelin (D18:1/20:1), Active (EC 3.6.3.44), encoded by ABCB1 or ABCC1. Closed in the default model.
- Sm (D18:1/21:0), Sphingomyelin [cytosol] -> Sm (D18:1/21:0), Sphingomyelin [extracellular]. Transport of Sphingomyelin (D18:1/21:0), no gene assigned. Closed in the default model.
- Sm (D18:1/21:0), Sphingomyelin [extracellular] -> Sm (D18:1/21:0), Sphingomyelin [cytosol]. Transport of Sphingomyelin (D18:1/21:0), Vescicular, no gene assigned. PMID 11581500, 10856719. Closed in the default model.
- ATP [cytosol] + H2O [cytosol] + Sm (D18:1/21:0), Sphingomyelin [cytosol] -> ADP [cytosol] + H+ [cytosol] + Pi [cytosol] + Sm (D18:1/21:0), Sphingomyelin [extracellular]. Transport of Sphingomyelin (D18:1/21:0), Active (EC 3.6.3.44), encoded by ABCB1 or ABCC1. Closed in the default model.
- Sm (D18:1/22:0), Sphingomyelin [cytosol] -> Sm (D18:1/22:0), Sphingomyelin [extracellular]. Transport of Sphingomyelin (D18:1/22:0), no gene assigned. Closed in the default model.
- Sm (D18:1/22:0), Sphingomyelin [extracellular] -> Sm (D18:1/22:0), Sphingomyelin [cytosol]. Transport of Sphingomyelin (D18:1/22:0), Vescicular Transport, no gene assigned. PMID 11581500, 10856719. Closed in the default model.
- ATP [cytosol] + H2O [cytosol] + Sm (D18:1/22:0), Sphingomyelin [cytosol] -> ADP [cytosol] + H+ [cytosol] + Pi [cytosol] + Sm (D18:1/22:0), Sphingomyelin [extracellular]. Transport of Sphingomyelin (D18:1/22:0), Active Transport (EC 3.6.3.44), encoded by ABCB1 or ABCC1. Closed in the default model.
- Sm (D18:1/22:1), Sphingomyelin [cytosol] -> Sm (D18:1/22:1), Sphingomyelin [extracellular]. Transport of Sphingomyelin (D18:1/22:1) (EC 2.3.1.13), no gene assigned. Closed in the default model.
- Sm (D18:1/22:1), Sphingomyelin [extracellular] -> Sm (D18:1/22:1), Sphingomyelin [cytosol]. Transport of Sphingomyelin (D18:1/22:1), Vescicular, no gene assigned. PMID 11581500, 10856719. Closed in the default model.
- ATP [cytosol] + H2O [cytosol] + Sm (D18:1/22:1), Sphingomyelin [cytosol] -> ADP [cytosol] + H+ [cytosol] + Pi [cytosol] + Sm (D18:1/22:1), Sphingomyelin [extracellular]. Transport of Sphingomyelin (D18:1/22:1), Active (EC 3.6.3.44), encoded by ABCB1 or ABCC1. Closed in the default model.
- Sm (D18:1/23:0), Sphingomyelin [cytosol] -> Sm (D18:1/23:0), Sphingomyelin [extracellular]. Transport of Sphingomyelin (D18:1/23:0), no gene assigned. Closed in the default model.
- Sm (D18:1/23:0), Sphingomyelin [extracellular] -> Sm (D18:1/23:0), Sphingomyelin [cytosol]. Transport of Sphingomyelin (D18:1/23:0), Vescicular, no gene assigned. PMID 11581500, 10856719. Closed in the default model.
- ATP [cytosol] + H2O [cytosol] + Sm (D18:1/23:0), Sphingomyelin [cytosol] -> ADP [cytosol] + H+ [cytosol] + Pi [cytosol] + Sm (D18:1/23:0), Sphingomyelin [extracellular]. Transport of Sphingomyelin (D18:1/23:0), Active (EC 3.6.3.44), encoded by ABCB1 or ABCC1. Closed in the default model.
- Sm (D18:0/24:0), Sphingomyelin [cytosol] -> Sm (D18:0/24:0), Sphingomyelin [extracellular]. Transport of Sphingomyelin (D18:0/24:0), no gene assigned. Closed in the default model.
- Sm (D18:0/24:0), Sphingomyelin [extracellular] -> Sm (D18:0/24:0), Sphingomyelin [cytosol]. Transport of Sphingomyelin (D18:0/24:0), Vescicular Transport, no gene assigned. PMID 11581500, 10856719. Closed in the default model.
- ATP [cytosol] + H2O [cytosol] + Sm (D18:0/24:0), Sphingomyelin [cytosol] -> ADP [cytosol] + H+ [cytosol] + Pi [cytosol] + Sm (D18:0/24:0), Sphingomyelin [extracellular]. Transport of Sphingomyelin (D18:0/24:0), Active Transport (EC 3.6.3.44), encoded by ABCB1 or ABCC1. Closed in the default model.
- Sm (D18:0/25:0), Sphingomyelin [cytosol] -> Sm (D18:0/25:0), Sphingomyelin [extracellular]. Transport of Sphingomyelin (D18:0/25:0), no gene assigned. Closed in the default model.
- Sm (D18:0/25:0), Sphingomyelin [extracellular] -> Sm (D18:0/25:0), Sphingomyelin [cytosol]. Transport of Sphingomyelin (D18:0/25:0), Vescicular Transport, no gene assigned. PMID 11581500, 10856719. Closed in the default model.
- ATP [cytosol] + H2O [cytosol] + Sm (D18:0/25:0), Sphingomyelin [cytosol] -> ADP [cytosol] + H+ [cytosol] + Pi [cytosol] + Sm (D18:0/25:0), Sphingomyelin [extracellular]. Transport of Sphingomyelin (D18:0/25:0), Active Transport (EC 3.6.3.44), encoded by ABCB1 or ABCC1. Closed in the default model.
- 2-Hydroxy-Isocaproate [extracellular] -> 2-Hydroxy-Isocaproate [cytosol]. Transport of 2-Hydroxy-Isocaproate, Extracellular, Uptake (EC 3.6.3.44), no gene assigned. Closed in the default model.
- 2-Hydroxy-Isocaproate [cytosol] -> 2-Hydroxy-Isocaproate [extracellular]. Transport of 2-Hydroxy-Isocaproate, Extracellular, Secretion, no gene assigned. Closed in the default model.
- methylamine [cytosol] -> methylamine [extracellular]. Facilitated Diffusion via Aquaporin into Extracellular Space (EC 3.6.3.44), encoded by AQP8. PMID 15948717. Closed in the default model.
- H+ [cytosol] + methylamine [extracellular] <-> H+ [extracellular] + methylamine [cytosol]. Transport via Proton Antiport (Ammonium Transporter Rh Type C Or Type B) into Extracellular Space, encoded by RHBG or RHCG.
- Na+ [extracellular] + hexadecenoylcarnitine(9) [extracellular] -> hexadecenoylcarnitine(9) [cytosol] + Na+ [cytosol]. Uptake via Octn2 Transporter into Extracellular Space, encoded by SLC1A5 or SLC22A5. PMID 9685390, 11306651. Closed in the default model.
- hexadecenoylcarnitine(9) [cytosol] <-> hexadecenoylcarnitine(9) [extracellular]. Passive Diffusion into Extracellular Space, no gene assigned. PMID 26037250.
- calcitriol [extracellular] -> calcitriol [cytosol]. Transport As Vitamin D, encoded by NPC1L1 or SCARB1 or CD36.
- calcitriol [cytosol] -> calcitriol [extracellular]. Assumed Passive Diffusion into Extracellular Space, no gene assigned. Closed in the default model.
- apoB100 [cytosol] -> apoB100 [extracellular]. Transport of Apo B, Extracellular, no gene assigned. Closed in the default model.
- apoB100 [extracellular] -> apoB100 [cytosol]. Transport of Apo B, Extracellular, no gene assigned. Closed in the default model.
- apoC1 [cytosol] -> apoC1 [extracellular]. Transport of Apo C1, Extracellular, no gene assigned.
- apoC1 [extracellular] -> apoC1 [cytosol]. Transport of Apo C1, Extracellular, no gene assigned. Closed in the default model.
- apoC2 [cytosol] -> apoC2 [extracellular]. Transport of Apo C2, Extracellular, no gene assigned. Closed in the default model.
- apoC2 [extracellular] -> apoC2 [cytosol]. Transport of Apo C2, Extracellular, no gene assigned. Closed in the default model.
- apoC3 [cytosol] -> apoC3 [extracellular]. Transport of Apo C3, Extracellular, no gene assigned. Closed in the default model.
- apoC3 [extracellular] -> apoC3 [cytosol]. Transport of Apo C3, Extracellular, no gene assigned. Closed in the default model.
- apoE [cytosol] -> apoE [extracellular]. Transport of Apo E, Extracellular, no gene assigned.
- apoE [extracellular] -> apoE [cytosol]. Transport of Apo E, Extracellular, no gene assigned. Closed in the default model.
- ATP [cytosol] + H2O [cytosol] + 12-Dehydrocholic acid; 12-Oxodeoxycholic acid; 12oxo-3alpha,7alpha-Dihydroxy-5beta-cholan-24-oic acid [cytosol] -> ADP [cytosol] + H+ [cytosol] + Pi [cytosol] + 12-Dehydrocholic acid; 12-Oxodeoxycholic acid; 12oxo-3alpha,7alpha-Dihydroxy-5beta-cholan-24-oic acid [extracellular]. 12-Dehydrocholic acid ABC bile acid transporter, encoded by ABCC2 or ABCB11 or ABCC3 or ABCC4. PMID 25210150, 26579438, 23506869. Closed in the default model.
- HCO3- [cytosol] + 12-Dehydrocholic acid; 12-Oxodeoxycholic acid; 12oxo-3alpha,7alpha-Dihydroxy-5beta-cholan-24-oic acid [extracellular] -> HCO3- [extracellular] + 12-Dehydrocholic acid; 12-Oxodeoxycholic acid; 12oxo-3alpha,7alpha-Dihydroxy-5beta-cholan-24-oic acid [cytosol]. 12-Dehydrocholic acid transport via bicarbonate countertransport, encoded by SLCO1B3 or SLCO1B1 or SLC51A or SLC51B. PMID 25210150, 26579438. Closed in the default model.
- 2 Na+ [extracellular] + 12-Dehydrocholic acid; 12-Oxodeoxycholic acid; 12oxo-3alpha,7alpha-Dihydroxy-5beta-cholan-24-oic acid [extracellular] -> 2 Na+ [cytosol] + 12-Dehydrocholic acid; 12-Oxodeoxycholic acid; 12oxo-3alpha,7alpha-Dihydroxy-5beta-cholan-24-oic acid [cytosol]. 12-Dehydrocholic acid transport via sodium cotransport, encoded by SLC10A1 or SLC10A2. PMID 25210150, 26579438. Closed in the default model.
- ATP [cytosol] + H2O [cytosol] + 3-Dehydrochenodeoxychollyc acid; 7oxo-3alpha-hydroxy-5beta-cholan-24-oic acid [cytosol] -> ADP [cytosol] + H+ [cytosol] + Pi [cytosol] + 3-Dehydrochenodeoxychollyc acid; 7oxo-3alpha-hydroxy-5beta-cholan-24-oic acid [extracellular]. 3-Dehydrochenodeoxycholic acid ABC bile acid transporter, encoded by ABCC2 or ABCB11 or ABCC3 or ABCC4. PMID 25210150, 26579438, 23506869. Closed in the default model.
- HCO3- [cytosol] + 3-Dehydrochenodeoxychollyc acid; 7oxo-3alpha-hydroxy-5beta-cholan-24-oic acid [extracellular] -> HCO3- [extracellular] + 3-Dehydrochenodeoxychollyc acid; 7oxo-3alpha-hydroxy-5beta-cholan-24-oic acid [cytosol]. 3-Dehydrochenodeoxycholic acid transport via bicarbonate countertransport, encoded by SLCO1B3 or SLCO1B1 or SLC51A or SLC51B. PMID 25210150, 26579438. Closed in the default model.
- 2 Na+ [extracellular] + 3-Dehydrochenodeoxychollyc acid; 7oxo-3alpha-hydroxy-5beta-cholan-24-oic acid [extracellular] -> 2 Na+ [cytosol] + 3-Dehydrochenodeoxychollyc acid; 7oxo-3alpha-hydroxy-5beta-cholan-24-oic acid [cytosol]. 3-Dehydrochenodeoxycholic acid transport via sodium cotransport, encoded by SLC10A1 or SLC10A2. PMID 25210150, 26579438. Closed in the default model.
- ATP [cytosol] + H2O [cytosol] + 3-Dehydrocholic acid; 3oxo-7alpha,12alpha-Dihydroxy-5beta-cholan-24-oic acid [cytosol] -> ADP [cytosol] + H+ [cytosol] + Pi [cytosol] + 3-Dehydrocholic acid; 3oxo-7alpha,12alpha-Dihydroxy-5beta-cholan-24-oic acid [extracellular]. 3-Dehydrocholic acid  ABC bile acid transporter, encoded by ABCC2 or ABCB11 or ABCC3 or ABCC4. PMID 25210150, 26579438, 23506869. Closed in the default model.
- HCO3- [cytosol] + 3-Dehydrocholic acid; 3oxo-7alpha,12alpha-Dihydroxy-5beta-cholan-24-oic acid [extracellular] -> HCO3- [extracellular] + 3-Dehydrocholic acid; 3oxo-7alpha,12alpha-Dihydroxy-5beta-cholan-24-oic acid [cytosol]. 3-Dehydrocholic acid  transport via bicarbonate countertransport, encoded by SLCO1B3 or SLCO1B1 or SLC51A or SLC51B. PMID 25210150, 26579438. Closed in the default model.
- 2 Na+ [extracellular] + 3-Dehydrocholic acid; 3oxo-7alpha,12alpha-Dihydroxy-5beta-cholan-24-oic acid [extracellular] -> 2 Na+ [cytosol] + 3-Dehydrocholic acid; 3oxo-7alpha,12alpha-Dihydroxy-5beta-cholan-24-oic acid [cytosol]. 3-Dehydrocholic acid  transport via sodium cotransport, encoded by SLC10A1 or SLC10A2. PMID 25210150, 26579438. Closed in the default model.
- ATP [cytosol] + H2O [cytosol] + 3-dehydro-Deoxycholate [cytosol] -> ADP [cytosol] + H+ [cytosol] + Pi [cytosol] + 3-dehydro-Deoxycholate [extracellular]. 3-dehydro-deoxycholic acid ABC bile acid transporter, encoded by ABCC2 or ABCB11 or ABCC3. PMID 25210150, 26579438. Closed in the default model.
- HCO3- [cytosol] + 3-dehydro-Deoxycholate [extracellular] -> HCO3- [extracellular] + 3-dehydro-Deoxycholate [cytosol]. 3-dehydro-deoxycholic acid transport via bicarbonate countertransport, encoded by SLCO1B3 or SLCO1B1 or SLC51A or SLC51B. PMID 25210150, 26579438. Closed in the default model.
- 2 Na+ [extracellular] + 3-dehydro-Deoxycholate [extracellular] -> 2 Na+ [cytosol] + 3-dehydro-Deoxycholate [cytosol]. 3-dehydro-deoxycholic acid transport via sodium cotransport, encoded by SLC10A1 or SLC10A2. PMID 25210150, 26579438. Closed in the default model.
- ATP [cytosol] + H2O [cytosol] + 3-dehydro-Lithocholate [cytosol] -> ADP [cytosol] + H+ [cytosol] + Pi [cytosol] + 3-dehydro-Lithocholate [extracellular]. 3-dehydro-lithocholic acid ABC bile acid transporter, encoded by ABCC2 or ABCB11 or ABCC3. PMID 25210150, 26579438. Closed in the default model.
- HCO3- [cytosol] + 3-dehydro-Lithocholate [extracellular] -> HCO3- [extracellular] + 3-dehydro-Lithocholate [cytosol]. 3-dehydro-lithocholic acid transport via bicarbonate countertransport, encoded by SLCO1B3 or SLCO1B1 or SLC51A or SLC51B. PMID 25210150, 26579438. Closed in the default model.
- 2 Na+ [extracellular] + 3-dehydro-Lithocholate [extracellular] -> 2 Na+ [cytosol] + 3-dehydro-Lithocholate [cytosol]. 3-dehydro-lithocholic acid transport via sodium cotransport, encoded by SLC10A1 or SLC10A2. PMID 25210150, 26579438. Closed in the default model.
- ATP [cytosol] + H2O [cytosol] + 7-Dehydrochenodeoxycholic acid; 7oxo-3alpha-hydroxy-5beta-cholan-24-oic acid [cytosol] -> ADP [cytosol] + H+ [cytosol] + Pi [cytosol] + 7-Dehydrochenodeoxycholic acid; 7oxo-3alpha-hydroxy-5beta-cholan-24-oic acid [extracellular]. 7-Dehydrochenodeoxycholic acid ABC bile acid transporter, encoded by ABCC2 or ABCB11 or ABCC3 or ABCC4. PMID 25210150, 26579438, 23506869. Closed in the default model.
- HCO3- [cytosol] + 7-Dehydrochenodeoxycholic acid; 7oxo-3alpha-hydroxy-5beta-cholan-24-oic acid [extracellular] -> HCO3- [extracellular] + 7-Dehydrochenodeoxycholic acid; 7oxo-3alpha-hydroxy-5beta-cholan-24-oic acid [cytosol]. 7-Dehydrochenodeoxycholic acid transport via bicarbonate countertransport, encoded by SLCO1B3 or SLCO1B1 or SLC51A or SLC51B. PMID 25210150, 26579438. Closed in the default model.
- 2 Na+ [extracellular] + 7-Dehydrochenodeoxycholic acid; 7oxo-3alpha-hydroxy-5beta-cholan-24-oic acid [extracellular] -> 2 Na+ [cytosol] + 7-Dehydrochenodeoxycholic acid; 7oxo-3alpha-hydroxy-5beta-cholan-24-oic acid [cytosol]. 7-Dehydrochenodeoxycholic acid transport via sodium cotransport, encoded by SLC10A1 or SLC10A2. PMID 25210150, 26579438. Closed in the default model.
- ATP [cytosol] + H2O [cytosol] + 7-Dehydrocholic acid; 7-Oxodeoxycholic acid; 7oxo-3alpha,12alpha-Dihydroxy-5beta-cholan-24-oic acid [cytosol] -> ADP [cytosol] + H+ [cytosol] + Pi [cytosol] + 7-Dehydrocholic acid; 7-Oxodeoxycholic acid; 7oxo-3alpha,12alpha-Dihydroxy-5beta-cholan-24-oic acid [extracellular]. 7-Dehydrocholic acid ABC bile acid transporter, encoded by ABCC2 or ABCB11 or ABCC3 or ABCC4. PMID 25210150, 26579438, 23506869. Closed in the default model.
- HCO3- [cytosol] + 7-Dehydrocholic acid; 7-Oxodeoxycholic acid; 7oxo-3alpha,12alpha-Dihydroxy-5beta-cholan-24-oic acid [extracellular] -> HCO3- [extracellular] + 7-Dehydrocholic acid; 7-Oxodeoxycholic acid; 7oxo-3alpha,12alpha-Dihydroxy-5beta-cholan-24-oic acid [cytosol]. 7-Dehydrocholic acid transport via bicarbonate countertransport, encoded by SLCO1B3 or SLCO1B1 or SLC51A or SLC51B. PMID 25210150, 26579438. Closed in the default model.
- 2 Na+ [extracellular] + 7-Dehydrocholic acid; 7-Oxodeoxycholic acid; 7oxo-3alpha,12alpha-Dihydroxy-5beta-cholan-24-oic acid [extracellular] -> 2 Na+ [cytosol] + 7-Dehydrocholic acid; 7-Oxodeoxycholic acid; 7oxo-3alpha,12alpha-Dihydroxy-5beta-cholan-24-oic acid [cytosol]. 7-Dehydrocholic acid transport via sodium cotransport, encoded by SLC10A1 or SLC10A2. PMID 25210150, 26579438. Closed in the default model.
- ATP [cytosol] + H2O [cytosol] + Cholic acid 3-sulfate [cytosol] -> ADP [cytosol] + H+ [cytosol] + Pi [cytosol] + Cholic acid 3-sulfate [extracellular]. Cholic acid 3-sulfate ABC bile acid transporter, encoded by ABCC2 or ABCC3 or ABCG2 or ABCC4. PMID 19131563, 25210150. Closed in the default model.
- HCO3- [cytosol] + Cholic acid 3-sulfate [extracellular] -> HCO3- [extracellular] + Cholic acid 3-sulfate [cytosol]. Cholic acid 3-sulfate transport via bicarbonate countertransport, encoded by SLCO1B3 or SLCO1B1. PMID 19131563. Closed in the default model.
- ATP [cytosol] + H2O [cytosol] + Coprostanol [cytosol] -> ADP [cytosol] + H+ [cytosol] + Pi [cytosol] + Coprostanol [extracellular]. Coprostanol ABC bile acid transporter, encoded by ABCC2 or ABCB11 or ABCC3 or ABCC4. PMID 25210150, 26579438, 23506869. Closed in the default model.
- HCO3- [cytosol] + Coprostanol [extracellular] -> HCO3- [extracellular] + Coprostanol [cytosol]. Coprostanol transport via bicarbonate countertransport, encoded by SLCO1B3 or SLCO1B1 or SLC51A or SLC51B. PMID 25210150, 26579438. Closed in the default model.
- 2 Na+ [extracellular] + Coprostanol [extracellular] -> 2 Na+ [cytosol] + Coprostanol [cytosol]. Coprostanol transport via sodium cotransport, encoded by SLC10A1 or SLC10A2. PMID 25210150, 26579438. Closed in the default model.
- ATP [cytosol] + H2O [cytosol] + Deoxycholic acid 3-sulfate [cytosol] -> ADP [cytosol] + H+ [cytosol] + Pi [cytosol] + Deoxycholic acid 3-sulfate [extracellular]. Deoxycholic acid 3-sulfate ABC bile acid transporter, encoded by ABCC2 or ABCC3 or ABCG2 or ABCC4. PMID 19131563, 25210150. Closed in the default model.
- HCO3- [cytosol] + Deoxycholic acid 3-sulfate [extracellular] -> HCO3- [extracellular] + Deoxycholic acid 3-sulfate [cytosol]. Deoxycholic acid 3-sulfate transport via bicarbonate countertransport, encoded by SLCO1B3 or SLCO1B1. PMID 19131563. Closed in the default model.
- ATP [cytosol] + H2O [cytosol] + Glycocholic acid 3-sulfate [cytosol] -> ADP [cytosol] + H+ [cytosol] + Pi [cytosol] + Glycocholic acid 3-sulfate [extracellular]. Glycocholic acid 3-sulfate ABC bile acid transporter, encoded by ABCC2 or ABCC3 or ABCG2 or ABCC4. PMID 19131563, 25210150. Closed in the default model.
- HCO3- [cytosol] + Glycocholic acid 3-sulfate [extracellular] -> HCO3- [extracellular] + Glycocholic acid 3-sulfate [cytosol]. Glycocholic acid 3-sulfate transport via bicarbonate countertransport, encoded by SLCO1B3 or SLCO1B1. PMID 19131563. Closed in the default model.
- ATP [cytosol] + H2O [cytosol] + Glycochenodeoxycholic acid 3-sulfate [cytosol] -> ADP [cytosol] + H+ [cytosol] + Pi [cytosol] + Glycochenodeoxycholic acid 3-sulfate [extracellular]. Glycochenodeoxycholic acid 3-sulfate ABC bile acid transporter, encoded by ABCC2 or ABCC3 or ABCG2 or ABCC4. PMID 19131563, 25210150. Closed in the default model.
- HCO3- [cytosol] + Glycochenodeoxycholic acid 3-sulfate [extracellular] -> HCO3- [extracellular] + Glycochenodeoxycholic acid 3-sulfate [cytosol]. Glycochenodeoxycholic acid 3-sulfate via bicarbonate countertransport, encoded by SLCO1B3 or SLCO1B1. PMID 19131563. Closed in the default model.
- ATP [cytosol] + H2O [cytosol] + Glycodeoxycholic acid 3-sulfate [cytosol] -> ADP [cytosol] + H+ [cytosol] + Pi [cytosol] + Glycodeoxycholic acid 3-sulfate [extracellular]. Glycodeoxycholic acid 3-sulfate ABC bile acid transporter, encoded by ABCC2 or ABCC3 or ABCG2 or ABCC4. PMID 19131563, 25210150. Closed in the default model.
- HCO3- [cytosol] + Glycodeoxycholic acid 3-sulfate [extracellular] -> HCO3- [extracellular] + Glycodeoxycholic acid 3-sulfate [cytosol]. Glycodeoxycholic acid 3-sulfate via bicarbonate countertransport, encoded by SLCO1B3 or SLCO1B1. PMID 19131563. Closed in the default model.
- ATP [cytosol] + H2O [cytosol] + Glycoursodeoxycholic acid 3-sulfate [cytosol] -> ADP [cytosol] + H+ [cytosol] + Pi [cytosol] + Glycoursodeoxycholic acid 3-sulfate [extracellular]. Glycoursodeoxycholic acid 3-sulfate ABC bile acid transporter, encoded by ABCC2 or ABCC3 or ABCG2 or ABCC4. PMID 19131563, 25210150. Closed in the default model.
- HCO3- [cytosol] + Glycoursodeoxycholic acid 3-sulfate [extracellular] -> HCO3- [extracellular] + Glycoursodeoxycholic acid 3-sulfate [cytosol]. Glycoursodeoxycholic acid 3-sulfate via bicarbonate countertransport, encoded by SLCO1B3 or SLCO1B1. PMID 19131563. Closed in the default model.
- ATP [cytosol] + H2O [cytosol] + Hyocholic acid; gamma-Muricholate [cytosol] -> ADP [cytosol] + H+ [cytosol] + Pi [cytosol] + Hyocholic acid; gamma-Muricholate [extracellular]. hyocholic acid ABC bile acid transporter, encoded by ABCC2 or ABCB11 or ABCC3. PMID 25210150, 26579438. Closed in the default model.
- HCO3- [cytosol] + Hyocholic acid; gamma-Muricholate [extracellular] -> HCO3- [extracellular] + Hyocholic acid; gamma-Muricholate [cytosol]. hyocholic acid transport via bicarbonate countertransport, encoded by SLCO1B3 or SLCO1B1 or SLC51A or SLC51B. PMID 25210150, 26579438. Closed in the default model.
- Hyocholic acid; gamma-Muricholate [cytosol] -> Hyocholic acid; gamma-Muricholate [endoplasmic reticulum]. Bile salt transport (hyocholic acid), no gene assigned. PMID 15975683. Closed in the default model.
- 2 Na+ [extracellular] + Hyocholic acid; gamma-Muricholate [extracellular] -> 2 Na+ [cytosol] + Hyocholic acid; gamma-Muricholate [cytosol]. hyocholic acid transport via sodium cotransport, encoded by SLC10A1 or SLC10A2. PMID 25210150, 26579438. Closed in the default model.
- ATP [cytosol] + H2O [cytosol] + Isochenodeoxycholic acid; 3beta,7alpha-Dihydroxy-5beta-cholanic acid [cytosol] -> ADP [cytosol] + H+ [cytosol] + Pi [cytosol] + Isochenodeoxycholic acid; 3beta,7alpha-Dihydroxy-5beta-cholanic acid [extracellular]. Isochenodeoxycholic acid ABC bile acid transporter, encoded by ABCC2 or ABCB11 or ABCC3 or ABCC4. PMID 25210150, 26579438, 23506869. Closed in the default model.
- HCO3- [cytosol] + Isochenodeoxycholic acid; 3beta,7alpha-Dihydroxy-5beta-cholanic acid [extracellular] -> HCO3- [extracellular] + Isochenodeoxycholic acid; 3beta,7alpha-Dihydroxy-5beta-cholanic acid [cytosol]. Isochenodeoxycholic acid transport via bicarbonate countertransport, encoded by SLCO1B3 or SLCO1B1 or SLC51A or SLC51B. PMID 25210150, 26579438. Closed in the default model.
- 2 Na+ [extracellular] + Isochenodeoxycholic acid; 3beta,7alpha-Dihydroxy-5beta-cholanic acid [extracellular] -> 2 Na+ [cytosol] + Isochenodeoxycholic acid; 3beta,7alpha-Dihydroxy-5beta-cholanic acid [cytosol]. Isochenodeoxycholic acid transport via sodium cotransport, encoded by SLC10A1 or SLC10A2. PMID 25210150, 26579438. Closed in the default model.
- ATP [cytosol] + H2O [cytosol] + Isochenodeoxycholic acid; 3beta,7alpha,12alpha-Trihydroxy-5beta-cholanic acid [cytosol] -> ADP [cytosol] + H+ [cytosol] + Pi [cytosol] + Isochenodeoxycholic acid; 3beta,7alpha,12alpha-Trihydroxy-5beta-cholanic acid [extracellular]. Isocholic acid ABC bile acid transporter, encoded by ABCC2 or ABCB11 or ABCC3 or ABCC4. PMID 25210150, 26579438, 23506869. Closed in the default model.
- HCO3- [cytosol] + Isochenodeoxycholic acid; 3beta,7alpha,12alpha-Trihydroxy-5beta-cholanic acid [extracellular] -> HCO3- [extracellular] + Isochenodeoxycholic acid; 3beta,7alpha,12alpha-Trihydroxy-5beta-cholanic acid [cytosol]. Isocholic acid transport via bicarbonate countertransport, encoded by SLCO1B3 or SLCO1B1 or SLC51A or SLC51B. PMID 25210150, 26579438. Closed in the default model.
- 2 Na+ [extracellular] + Isochenodeoxycholic acid; 3beta,7alpha,12alpha-Trihydroxy-5beta-cholanic acid [extracellular] -> 2 Na+ [cytosol] + Isochenodeoxycholic acid; 3beta,7alpha,12alpha-Trihydroxy-5beta-cholanic acid [cytosol]. Isocholic acid transport via sodium cotransport, encoded by SLC10A1 or SLC10A2. PMID 25210150, 26579438. Closed in the default model.
- ATP [cytosol] + H2O [cytosol] + Lithocholic acid 3-sulfate [cytosol] -> ADP [cytosol] + H+ [cytosol] + Pi [cytosol] + Lithocholic acid 3-sulfate [extracellular]. Lithocholic acid 3-sulfate ABC bile acid transporter, encoded by ABCC2 or ABCC3 or ABCG2 or ABCC4. PMID 19131563, 25210150. Closed in the default model.
- HCO3- [cytosol] + Lithocholic acid 3-sulfate [extracellular] -> HCO3- [extracellular] + Lithocholic acid 3-sulfate [cytosol]. Lithocholic acid 3-sulfate transport via bicarbonate countertransport, encoded by SLCO1B3 or SLCO1B1. PMID 19131563. Closed in the default model.
- ATP [cytosol] + H2O [cytosol] + Taurocholic acid 3-sulfate [cytosol] -> ADP [cytosol] + H+ [cytosol] + Pi [cytosol] + Taurocholic acid 3-sulfate [extracellular]. Taurocholic acid 3-sulfate ABC bile acid transporter, encoded by ABCC2 or ABCC3 or ABCG2 or ABCC4. PMID 19131563, 25210150. Closed in the default model.
- HCO3- [cytosol] + Taurocholic acid 3-sulfate [extracellular] -> HCO3- [extracellular] + Taurocholic acid 3-sulfate [cytosol]. Taurocholic acid 3-sulfate transport via bicarbonate countertransport, encoded by SLCO1B3 or SLCO1B1. PMID 19131563. Closed in the default model.
- ATP [cytosol] + H2O [cytosol] + Taurochenodeoxycholic acid 3-sulfate [cytosol] -> ADP [cytosol] + H+ [cytosol] + Pi [cytosol] + Taurochenodeoxycholic acid 3-sulfate [extracellular]. Taurochenodeoxycholic acid 3-sulfate ABC bile acid transporter, encoded by ABCC2 or ABCC3 or ABCG2 or ABCC4. PMID 19131563, 25210150. Closed in the default model.
- HCO3- [cytosol] + Taurochenodeoxycholic acid 3-sulfate [extracellular] -> HCO3- [extracellular] + Taurochenodeoxycholic acid 3-sulfate [cytosol]. Taurochenodeoxycholic acid 3-sulfate transport via bicarbonate countertransport, encoded by SLCO1B3 or SLCO1B1. PMID 19131563. Closed in the default model.
- ATP [cytosol] + H2O [cytosol] + Taurodeoxycholic acid 3-sulfate [cytosol] -> ADP [cytosol] + H+ [cytosol] + Pi [cytosol] + Taurodeoxycholic acid 3-sulfate [extracellular]. Taurodeoxycholic acid 3-sulfate ABC bile acid transporter, encoded by ABCC2 or ABCC3 or ABCG2 or ABCC4. PMID 19131563, 25210150. Closed in the default model.
- HCO3- [cytosol] + Taurodeoxycholic acid 3-sulfate [extracellular] -> HCO3- [extracellular] + Taurodeoxycholic acid 3-sulfate [cytosol]. Taurodeoxycholic acid 3-sulfate transport via bicarbonate countertransport, encoded by SLCO1B3 or SLCO1B1. PMID 19131563. Closed in the default model.
- ATP [cytosol] + H2O [cytosol] + Taurohyocholic acid; N-(3alpha,6alpha,7alpha-Trihydroxy-5beta-cholan-24-oyl)taurine [cytosol] -> ADP [cytosol] + H+ [cytosol] + Pi [cytosol] + Taurohyocholic acid; N-(3alpha,6alpha,7alpha-Trihydroxy-5beta-cholan-24-oyl)taurine [extracellular]. taurohyocholic acid ABC bile acid transporter, encoded by ABCC2 or ABCB11 or ABCC3. PMID 25210150, 26579438. Closed in the default model.
- HCO3- [cytosol] + Taurohyocholic acid; N-(3alpha,6alpha,7alpha-Trihydroxy-5beta-cholan-24-oyl)taurine [extracellular] -> HCO3- [extracellular] + Taurohyocholic acid; N-(3alpha,6alpha,7alpha-Trihydroxy-5beta-cholan-24-oyl)taurine [cytosol]. taurohyocholic acid transport via bicarbonate countertransport, encoded by SLCO1B3 or SLCO1B1 or SLC51A or SLC51B. PMID 25210150, 26579438. Closed in the default model.
- 2 Na+ [extracellular] + Taurohyocholic acid; N-(3alpha,6alpha,7alpha-Trihydroxy-5beta-cholan-24-oyl)taurine [extracellular] -> 2 Na+ [cytosol] + Taurohyocholic acid; N-(3alpha,6alpha,7alpha-Trihydroxy-5beta-cholan-24-oyl)taurine [cytosol]. taurohyocholic acid transport via sodium cotransport, encoded by SLC10A1 or SLC10A2. PMID 25210150, 26579438. Closed in the default model.
- ATP [cytosol] + H2O [cytosol] + Tauroursodeoxycholic acid 3-sulfate [cytosol] -> ADP [cytosol] + H+ [cytosol] + Pi [cytosol] + Tauroursodeoxycholic acid 3-sulfate [extracellular]. Tauroursodeoxycholic acid 3-sulfate ABC bile acid transporter, encoded by ABCC2 or ABCC3 or ABCG2 or ABCC4. PMID 19131563, 25210150. Closed in the default model.
- HCO3- [cytosol] + Tauroursodeoxycholic acid 3-sulfate [extracellular] -> HCO3- [extracellular] + Tauroursodeoxycholic acid 3-sulfate [cytosol]. Tauroursodeoxycholic acid 3-sulfate transport via bicarbonate countertransport, encoded by SLCO1B3 or SLCO1B1. PMID 19131563. Closed in the default model.
- ATP [cytosol] + H2O [cytosol] + Ursocholic acid; 3alpha,7beta,12alpha-Trihydroxy-5beta-cholan-24-oic acid; 3alpha,7beta,12alpha-Trihydroxy-5beta-cholanic acid; 7beta-Hydroxyisocholic acid; 7-Epicholic acid [cytosol] -> ADP [cytosol] + H+ [cytosol] + Pi [cytosol] + Ursocholic acid; 3alpha,7beta,12alpha-Trihydroxy-5beta-cholan-24-oic acid; 3alpha,7beta,12alpha-Trihydroxy-5beta-cholanic acid; 7beta-Hydroxyisocholic acid; 7-Epicholic acid [extracellular]. Ursocholic acid ABC bile acid transporter, encoded by ABCC2 or ABCB11 or ABCC3 or ABCC4. PMID 25210150, 26579438, 23506869. Closed in the default model.
- HCO3- [cytosol] + Ursocholic acid; 3alpha,7beta,12alpha-Trihydroxy-5beta-cholan-24-oic acid; 3alpha,7beta,12alpha-Trihydroxy-5beta-cholanic acid; 7beta-Hydroxyisocholic acid; 7-Epicholic acid [extracellular] -> HCO3- [extracellular] + Ursocholic acid; 3alpha,7beta,12alpha-Trihydroxy-5beta-cholan-24-oic acid; 3alpha,7beta,12alpha-Trihydroxy-5beta-cholanic acid; 7beta-Hydroxyisocholic acid; 7-Epicholic acid [cytosol]. Ursocholic acid transport via bicarbonate countertransport, encoded by SLCO1B3 or SLCO1B1 or SLC51A or SLC51B. PMID 25210150, 26579438. Closed in the default model.
- 2 Na+ [extracellular] + Ursocholic acid; 3alpha,7beta,12alpha-Trihydroxy-5beta-cholan-24-oic acid; 3alpha,7beta,12alpha-Trihydroxy-5beta-cholanic acid; 7beta-Hydroxyisocholic acid; 7-Epicholic acid [extracellular] -> 2 Na+ [cytosol] + Ursocholic acid; 3alpha,7beta,12alpha-Trihydroxy-5beta-cholan-24-oic acid; 3alpha,7beta,12alpha-Trihydroxy-5beta-cholanic acid; 7beta-Hydroxyisocholic acid; 7-Epicholic acid [cytosol]. Ursocholic acid transport via sodium cotransport, encoded by SLC10A1 or SLC10A2. PMID 25210150, 26579438. Closed in the default model.
- ATP [cytosol] + H2O [cytosol] + omega-muricholic acid [cytosol] -> ADP [cytosol] + H+ [cytosol] + Pi [cytosol] + omega-muricholic acid [extracellular]. MAR10082, encoded by ABCB11 or ABCC3. PMID 17404808, 19498215. Closed in the default model.
- 2 Na+ [extracellular] + omega-muricholic acid [extracellular] -> 2 Na+ [cytosol] + omega-muricholic acid [cytosol]. MAR10118, encoded by SLC10A1. PMID 17404808, 19498215. Closed in the default model.
- ATP [cytosol] + H2O [cytosol] + hyocholic acid [cytosol] -> ADP [cytosol] + H+ [cytosol] + Pi [cytosol] + hyocholic acid [extracellular]. MAR10103, encoded by ABCB11 or ABCC3. PMID 17404808, 19498215. Closed in the default model.
- 2 Na+ [extracellular] + hyocholic acid [extracellular] -> 2 Na+ [cytosol] + hyocholic acid [cytosol]. MAR10119, encoded by SLC10A1. PMID 17404808, 19498215. Closed in the default model.
- ATP [cytosol] + H2O [cytosol] + dehydrocholic acid [cytosol] -> ADP [cytosol] + H+ [cytosol] + Pi [cytosol] + dehydrocholic acid [extracellular]. MAR10110, encoded by ABCB11 or ABCC3. PMID 17404808, 19498215. Closed in the default model.

Subsystem: Transport reactions